One subsystem of Lactobacillus paracasei strain RI-195 (Tjmoutinho/Lactobacillus), a genome-scale metabolic model of Lacticaseibacillus paracasei: 15 reactions and 26 genes.
The model file names no subsystems; reactions are grouped by the subsystem or pathway that their identifiers have in BiGG, VMH, KEGG or MetaCyc, so a group may be only a fragment of its pathway.

reaction | equation | compartment | EC | gene rule | PMID
UDPglucose 4-epimerase | UDP-glucose <-> UDP-galactose | cytosol | 5.1.3.2 | 1597__SBML_DOTlSBML_DOT__peg_._1988 or 1597__SBML_DOTlSBML_DOT__peg_._829 | -
UTP:alpha-D-galactose-1-phosphate uridylyltransferase | UTP + D-Galactose 1-phosphate <-> PPi + UDP-galactose | cytosol | 2.7.7.10 | 1597__SBML_DOTlSBML_DOT__peg_._830 | -
a-galactosidase (stachyose) | H2O + Stachyose -> Galactose + Melitose | cytosol | 3.2.1.22 | 1597__SBML_DOTlSBML_DOT__peg_._1552 or 1597__SBML_DOTlSBML_DOT__peg_._1785 | -
melibiose galactohydrolase | H2O + Melibiose <-> D-Glucose + Galactose | cytosol | 3.2.1.22 | 1597__SBML_DOTlSBML_DOT__peg_._1552 or 1597__SBML_DOTlSBML_DOT__peg_._1785 | -
ATP:D-galactose 1-phosphotransferase | ATP + Galactose <-> ADP + H+ + D-Galactose 1-phosphate | cytosol | 2.7.1.6 | 1597__SBML_DOTlSBML_DOT__peg_._828 | -
Raffinose galactohydrolase | H2O + Melitose -> Sucrose + Galactose | cytosol | 3.2.1.22 | 1597__SBML_DOTlSBML_DOT__peg_._1552 or 1597__SBML_DOTlSBML_DOT__peg_._1785 | -
sucrose glucohydrolase | H2O + Sucrose -> D-Glucose + D-Fructose | cytosol | 3.2.1.10, 3.2.1.20, 3.2.1.48 | (1597__SBML_DOTlSBML_DOT__peg_._771 or 1597__SBML_DOTlSBML_DOT__peg_._976) or (1597__SBML_DOTlSBML_DOT__peg_._751 or 1597__SBML_DOTlSBML_DOT__peg_._956) or (1597__SBML_DOTlSBML_DOT__peg_._1192 or 1597__SBML_DOTlSBML_DOT__peg_._2996 or 1597__SBML_DOTlSBML_DOT__peg_._947) | -
Lactose 6-phosphate 6-phosphogalactohydrolase | H2O + Lactose-6-phosphate -> beta-D-Glucose + 6-Phospho-D-galactose | cytosol | 3.2.1.85 | 1597__SBML_DOTlSBML_DOT__peg_._826 | -
D-Galactose 6-phosphate ketol-isomerase | 6-Phospho-D-galactose <-> D-Tagatose 6-phosphate | cytosol | 5.3.1.26 | 1597__SBML_DOTlSBML_DOT__peg_._843 or 1597__SBML_DOTlSBML_DOT__peg_._842 | -
UTP:D-Tagatose 6-phosphate 1-phosphotransferase | UTP + D-Tagatose 6-phosphate <-> UDP + H+ + D-Tagatose 1,6-biphosphate | cytosol | 2.7.1.11 | 1597__SBML_DOTlSBML_DOT__peg_._2307 | -
CTP:D-Tagatose 6-phosphate 1-phosphotransferase | CTP + D-Tagatose 6-phosphate <-> H+ + CDP + D-Tagatose 1,6-biphosphate | cytosol | 2.7.1.11 | 1597__SBML_DOTlSBML_DOT__peg_._2307 | -
ATP:D-tagatose-6-phosphate 1-phosphotransferase | ATP + D-Tagatose 6-phosphate <-> ADP + H+ + D-Tagatose 1,6-biphosphate | cytosol | 2.7.1.11, 2.7.1.144, 2.7.1.56 | ((1597__SBML_DOTlSBML_DOT__peg_._2575 or 1597__SBML_DOTlSBML_DOT__peg_._571 or 1597__SBML_DOTlSBML_DOT__peg_._840) and 1597__SBML_DOTlSBML_DOT__peg_._317) or 1597__SBML_DOTlSBML_DOT__peg_._2333 or 1597__SBML_DOTlSBML_DOT__peg_._2307 or 1597__SBML_DOTlSBML_DOT__peg_._828 | -
ITP:D-Tagatose 6-phosphate 1-phosphotransferase | ITP + D-Tagatose 6-phosphate <-> H+ + IDP + D-Tagatose 1,6-biphosphate | cytosol | 2.7.1.11 | 1597__SBML_DOTlSBML_DOT__peg_._2307 | -
D-tagatose 1,6-bisphosphate D-glyceraldehyde-3-phosphate-lyase (glycerone-phosphate-forming) | D-Tagatose 1,6-biphosphate <-> Glycerone-phosphate + Glyceraldehyde3-phosphate | cytosol | 4.1.2.40 | 1597__SBML_DOTlSBML_DOT__peg_._1178 or 1597__SBML_DOTlSBML_DOT__peg_._1183 or 1597__SBML_DOTlSBML_DOT__peg_._505 or 1597__SBML_DOTlSBML_DOT__peg_._841 | -
rxn03838 | H2O + Manninotriose -> Galactose + Melibiose | cytosol | 3.2.1.22 | 1597__SBML_DOTlSBML_DOT__peg_._1552 or 1597__SBML_DOTlSBML_DOT__peg_._1785 | -

Genes: 1597__SBML_DOTlSBML_DOT__peg_._2307, 1597__SBML_DOTlSBML_DOT__peg_._2575, 1597__SBML_DOTlSBML_DOT__peg_._571, 1597__SBML_DOTlSBML_DOT__peg_._840, 1597__SBML_DOTlSBML_DOT__peg_._317, 1597__SBML_DOTlSBML_DOT__peg_._2333, 1597__SBML_DOTlSBML_DOT__peg_._828, 1597__SBML_DOTlSBML_DOT__peg_._1988, 1597__SBML_DOTlSBML_DOT__peg_._829, 1597__SBML_DOTlSBML_DOT__peg_._1178, 1597__SBML_DOTlSBML_DOT__peg_._1183, 1597__SBML_DOTlSBML_DOT__peg_._505, 1597__SBML_DOTlSBML_DOT__peg_._841, 1597__SBML_DOTlSBML_DOT__peg_._771, 1597__SBML_DOTlSBML_DOT__peg_._976, 1597__SBML_DOTlSBML_DOT__peg_._751, 1597__SBML_DOTlSBML_DOT__peg_._956, 1597__SBML_DOTlSBML_DOT__peg_._1192, 1597__SBML_DOTlSBML_DOT__peg_._2996, 1597__SBML_DOTlSBML_DOT__peg_._947, 1597__SBML_DOTlSBML_DOT__peg_._843, 1597__SBML_DOTlSBML_DOT__peg_._842, 1597__SBML_DOTlSBML_DOT__peg_._1552, 1597__SBML_DOTlSBML_DOT__peg_._1785, 1597__SBML_DOTlSBML_DOT__peg_._830, 1597__SBML_DOTlSBML_DOT__peg_._826

Subsystem: Galactose metabolism